Biosynthesis of amino acids - Nitratireductor kimnyeongensis
KEGG pathway nki01230
Organism: Nitratireductor kimnyeongensis (Prokaryotes > Bacteria > Alphaproteobacteria > Nitratireductor)
Derived from the reference map by orthology, which does not show that the pathway is active here.
Only part of this genome's gene assignments is listed here.
Class: Pathway map

[Lysine biosynthesis, succinyl-DAP pathway, aspartate => lysine (module M00016, complete in this genome)]
Step 1: L-Aspartate => 4-Phospho-L-aspartate. ATP + L-Aspartate <=> ADP + 4-Phospho-L-aspartate (R00480, EC 2.7.2.4). Catalysed by aspartate kinase: KW403_06165.
Step 2: 4-Phospho-L-aspartate => L-Aspartate 4-semialdehyde. Reaction R02291.
Step 3: L-Aspartate 4-semialdehyde => (2S,4S)-4-Hydroxy-2,3,4,5-tetrahydrodipicolinate. L-Aspartate 4-semialdehyde + Pyruvate <=> (2S,4S)-4-Hydroxy-2,3,4,5-tetrahydrodipicolinate + H2O (R10147, EC 4.3.3.7). Catalysed by 4-hydroxy-tetrahydrodipicolinate synthase: dapA (KW403_14975).
Step 4: (2S,4S)-4-Hydroxy-2,3,4,5-tetrahydrodipicolinate => 2,3,4,5-Tetrahydrodipicolinate. 2,3,4,5-Tetrahydrodipicolinate + NAD+ + H2O <=> (2S,4S)-4-Hydroxy-2,3,4,5-tetrahydrodipicolinate + NADH + H+ (R04198, EC 1.17.1.8). Catalysed by 4-hydroxy-tetrahydrodipicolinate reductase: dapB (KW403_08365). Alternatively: 2,3,4,5-Tetrahydrodipicolinate + NADP+ + H2O <=> (2S,4S)-4-Hydroxy-2,3,4,5-tetrahydrodipicolinate + NADPH + H+ (R04199, EC 1.17.1.8). Catalysed by 4-hydroxy-tetrahydrodipicolinate reductase: dapB.
Step 5: 2,3,4,5-Tetrahydrodipicolinate => N-Succinyl-2-L-amino-6-oxoheptanedioate. Succinyl-CoA + 2,3,4,5-Tetrahydrodipicolinate + H2O <=> CoA + N-Succinyl-2-L-amino-6-oxoheptanedioate (R04365, EC 2.3.1.117). Catalysed by 2,3,4,5-tetrahydropyridine-2,6-dicarboxylate N-succinyltransferase: dapD (KW403_12820).
Step 6: N-Succinyl-2-L-amino-6-oxoheptanedioate => N-Succinyl-LL-2,6-diaminoheptanedioate. N-Succinyl-LL-2,6-diaminoheptanedioate + 2-Oxoglutarate <=> N-Succinyl-2-L-amino-6-oxoheptanedioate + L-Glutamate (R04475, EC 2.6.1.17). Catalysed by acetylornithine/N-succinyldiaminopimelate aminotransferase: KW403_10875.
Step 7: N-Succinyl-LL-2,6-diaminoheptanedioate => LL-2,6-Diaminoheptanedioate. N-Succinyl-LL-2,6-diaminoheptanedioate + H2O <=> Succinate + LL-2,6-Diaminoheptanedioate (R02734, EC 3.5.1.18). Catalysed by succinyl-diaminopimelate desuccinylase: dapE (KW403_12830), KW403_16540.
Step 8: LL-2,6-Diaminoheptanedioate <=> meso-2,6-Diaminoheptanedioate (R02735, EC 5.1.1.7). Catalysed by diaminopimelate epimerase: dapF (KW403_05675).
Step 9: meso-2,6-Diaminoheptanedioate => L-Lysine. meso-2,6-Diaminoheptanedioate <=> L-Lysine + CO2 (R00451, EC 4.1.1.20). Catalysed by diaminopimelate decarboxylase: lysA (KW403_05045).

[Valine/isoleucine biosynthesis, pyruvate => valine / 2-oxobutanoate => isoleucine (module M00019, complete in this genome)]
Step 1: Pyruvate => (S)-2-Acetolactate. (S)-2-Acetolactate + CO2 <=> 2 Pyruvate (R00226, EC 2.2.1.6). Catalysed by acetolactate synthase I/III small subunit: ilvN (KW403_01580).
Step 2: (S)-2-Acetolactate <=> 3-Hydroxy-3-methyl-2-oxobutanoic acid (R05071, EC 1.1.1.86). Catalysed by ketol-acid reductoisomerase: ilvC (KW403_01540).
Step 3: 3-Hydroxy-3-methyl-2-oxobutanoic acid => (R)-2,3-Dihydroxy-3-methylbutanoate. (R)-2,3-Dihydroxy-3-methylbutanoate + NADP+ <=> 3-Hydroxy-3-methyl-2-oxobutanoic acid + NADPH + H+ (R04440, EC 1.1.1.86). Catalysed by ketol-acid reductoisomerase: ilvC.
  Alternative to steps 2-3: (S)-2-Acetolactate => (R)-2,3-Dihydroxy-3-methylbutanoate. (R)-2,3-Dihydroxy-3-methylbutanoate + NADP+ <=> (S)-2-Acetolactate + NADPH + H+ (R04439, EC 1.1.1.86). Catalysed by ketol-acid reductoisomerase: ilvC.
Step 4: (R)-2,3-Dihydroxy-3-methylbutanoate => 3-Methyl-2-oxobutanoic acid. (R)-2,3-Dihydroxy-3-methylbutanoate <=> 3-Methyl-2-oxobutanoic acid + H2O (R04441, EC 4.2.1.9). Catalysed by dihydroxy-acid dehydratase: ilvD (KW403_00995), ilvD (KW403_05305).
Step 5: 3-Methyl-2-oxobutanoic acid <=> L-Valine. Reaction R01214.
Step 6: New starting compound: 2-Oxobutanoate => (S)-2-Aceto-2-hydroxybutanoate. Pyruvate + 2-Oxobutanoate <=> (S)-2-Aceto-2-hydroxybutanoate + CO2 (R08648, EC 2.2.1.6). Catalysed by acetolactate synthase I/III small subunit: ilvN.
Step 7: (S)-2-Aceto-2-hydroxybutanoate <=> (R)-3-Hydroxy-3-methyl-2-oxopentanoate (R05069, EC 1.1.1.86). Catalysed by ketol-acid reductoisomerase: ilvC.
Step 8: (R)-3-Hydroxy-3-methyl-2-oxopentanoate => (R)-2,3-Dihydroxy-3-methylpentanoate. (R)-2,3-Dihydroxy-3-methylpentanoate + NADP+ <=> (R)-3-Hydroxy-3-methyl-2-oxopentanoate + NADPH + H+ (R05068, EC 1.1.1.86). Catalysed by ketol-acid reductoisomerase: ilvC.
Step 9: (R)-2,3-Dihydroxy-3-methylpentanoate => (S)-3-Methyl-2-oxopentanoic acid. (R)-2,3-Dihydroxy-3-methylpentanoate <=> (S)-3-Methyl-2-oxopentanoic acid + H2O (R05070, EC 4.2.1.9). Catalysed by dihydroxy-acid dehydratase: ilvD.
Step 10: (S)-3-Methyl-2-oxopentanoic acid <=> L-Isoleucine. Reaction R02199.

[Histidine biosynthesis, PRPP => histidine (module M00026, complete in this genome)]
Step 1: 5-Phospho-alpha-D-ribose 1-diphosphate => 1-(5-Phospho-D-ribosyl)-ATP. 1-(5-Phospho-D-ribosyl)-ATP + Diphosphate <=> ATP + 5-Phospho-alpha-D-ribose 1-diphosphate (R01071, EC 2.4.2.17). Catalysed by ATP phosphoribosyltransferase: hisG (KW403_12875).
Step 2: 1-(5-Phospho-D-ribosyl)-ATP => Phosphoribosyl-AMP. Reaction R04035.
Step 3: Phosphoribosyl-AMP => 5-(5-Phospho-D-ribosylaminoformimino)-1-(5-phosphoribosyl)-imidazole-4-carboxamide. Phosphoribosyl-AMP + H2O <=> 5-(5-Phospho-D-ribosylaminoformimino)-1-(5-phosphoribosyl)-imidazole-4-carboxamide (R04037, EC 3.5.4.19). Catalysed by phosphoribosyl-AMP cyclohydrolase: hisI (KW403_00785).
Step 4: 5-(5-Phospho-D-ribosylaminoformimino)-1-(5-phosphoribosyl)-imidazole-4-carboxamide <=> N-(5'-Phospho-D-1'-ribulosylformimino)-5-amino-1-(5''-phospho-D-ribosyl)-4-imidazolecarboxamide (R04640, EC 5.3.1.16). Catalysed by phosphoribosylformimino-5-aminoimidazole carboxamide ribotide isomerase: hisA (KW403_08225).
Step 5: N-(5'-Phospho-D-1'-ribulosylformimino)-5-amino-1-(5''-phospho-D-ribosyl)-4-imidazolecarboxamide => D-erythro-1-(Imidazol-4-yl)glycerol 3-phosphate. N-(5'-Phospho-D-1'-ribulosylformimino)-5-amino-1-(5''-phospho-D-ribosyl)-4-imidazolecarboxamide + L-Glutamine <=> D-erythro-1-(Imidazol-4-yl)glycerol 3-phosphate + 1-(5'-Phosphoribosyl)-5-amino-4-imidazolecarboxamide + L-Glutamate (R04558, EC 4.3.2.10). Catalysed by imidazole glycerol-phosphate synthase subunit HisF: hisF (KW403_08235); imidazole glycerol-phosphate synthase subunit HisH: hisH (KW403_08215).
Step 6: D-erythro-1-(Imidazol-4-yl)glycerol 3-phosphate => 3-(Imidazol-4-yl)-2-oxopropyl phosphate. D-erythro-1-(Imidazol-4-yl)glycerol 3-phosphate <=> 3-(Imidazol-4-yl)-2-oxopropyl phosphate + H2O (R03457, EC 4.2.1.19). Catalysed by imidazoleglycerol-phosphate dehydratase: hisB (KW403_08205).
Step 7: 3-(Imidazol-4-yl)-2-oxopropyl phosphate => L-Histidinol phosphate. Reaction R03243.
Step 8: L-Histidinol phosphate => L-Histidinol. L-Histidinol phosphate + H2O <=> L-Histidinol + Orthophosphate (R03013, EC 3.1.3.15). Catalysed by histidinol-phosphatase: hisN (KW403_03940).
Step 9: L-Histidinol => L-Histidinal. L-Histidinol + NAD+ <=> L-Histidinal + NADH + H+ (R03012, EC 1.1.1.23). Catalysed by histidinol dehydrogenase: hisD (KW403_10290).
Step 10: L-Histidinal => L-Histidine. L-Histidinal + H2O + NAD+ <=> L-Histidine + NADH + H+ (R01163, EC 1.1.1.23). Catalysed by histidinol dehydrogenase: hisD.

[Ornithine biosynthesis, glutamate => ornithine (module M00028, complete in this genome)]
Step 1: L-Glutamate => N-Acetyl-L-glutamate. Acetyl-CoA + L-Glutamate <=> CoA + N-Acetyl-L-glutamate (R00259, EC 2.3.1.1). Catalysed by glutamate N-acetyltransferase / amino-acid N-acetyltransferase: argJ (KW403_04900).
Step 2: N-Acetyl-L-glutamate => N-Acetyl-L-glutamate 5-phosphate. ATP + N-Acetyl-L-glutamate <=> ADP + N-Acetyl-L-glutamate 5-phosphate (R02649, EC 2.7.2.8). Catalysed by acetylglutamate kinase: argB (KW403_12775).
Step 3: N-Acetyl-L-glutamate 5-phosphate => N-Acetyl-L-glutamate 5-semialdehyde. N-Acetyl-L-glutamate 5-semialdehyde + Orthophosphate + NADP+ <=> N-Acetyl-L-glutamate 5-phosphate + NADPH + H+ (R03443, EC 1.2.1.38). Catalysed by N-acetyl-gamma-glutamyl-phosphate reductase: argC (KW403_15880).
Step 4: N-Acetyl-L-glutamate 5-semialdehyde => N-Acetylornithine. N-Acetylornithine + 2-Oxoglutarate <=> N-Acetyl-L-glutamate 5-semialdehyde + L-Glutamate (R02283, EC 2.6.1.11). Catalysed by acetylornithine/N-succinyldiaminopimelate aminotransferase: KW403_10875.
Step 5: N-Acetylornithine => L-Ornithine. N-Acetylornithine + H2O <=> Acetate + L-Ornithine (R00669, EC 3.5.1.16). Catalysed by acetylornithine deacetylase: KW403_18585. Alternatively: N-Acetylornithine + L-Glutamate <=> L-Ornithine + N-Acetyl-L-glutamate (R02282, EC 2.3.1.35). Catalysed by glutamate N-acetyltransferase / amino-acid N-acetyltransferase: argJ.

[Pentose phosphate pathway, non-oxidative phase, fructose-6P => ribose-5P (module M00007, complete in this genome)]
Step 1: D-Fructose 6-phosphate + D-Glyceraldehyde 3-phosphate <=> D-Erythrose 4-phosphate + D-Xylulose 5-phosphate (R01067, EC 2.2.1.1). Catalysed by transketolase: tkt (KW403_06940).
Step 2: D-Erythrose 4-phosphate + D-Fructose 6-phosphate <=> Sedoheptulose 7-phosphate + D-Glyceraldehyde 3-phosphate. Sedoheptulose 7-phosphate + D-Glyceraldehyde 3-phosphate <=> D-Erythrose 4-phosphate + D-Fructose 6-phosphate (R08575, EC 2.2.1.2). Catalysed by transaldolase: fsa (KW403_06655).
Step 3: Sedoheptulose 7-phosphate + D-Glyceraldehyde 3-phosphate <=> D-Ribose 5-phosphate + D-Xylulose 5-phosphate (R01641, EC 2.2.1.1). Catalysed by transketolase: tkt.
Step 4: D-Xylulose 5-phosphate <=> D-Ribulose 5-phosphate. D-Ribulose 5-phosphate <=> D-Xylulose 5-phosphate (R01529, EC 5.1.3.1). Catalysed by ribulose-phosphate 3-epimerase: rpe (KW403_05420).
Step 5: D-Ribulose 5-phosphate <=> D-Ribose 5-phosphate. D-Ribose 5-phosphate <=> D-Ribulose 5-phosphate (R01056, EC 5.3.1.6). Catalysed by ribose 5-phosphate isomerase A: rpiA (KW403_00445).

[Shikimate pathway, phosphoenolpyruvate + erythrose-4P => chorismate (module M00022, complete in this genome)]
Step 1: Phosphoenolpyruvate + D-Erythrose 4-phosphate => 2-Dehydro-3-deoxy-D-arabino-heptonate 7-phosphate. Reaction R01826.
Step 2: 2-Dehydro-3-deoxy-D-arabino-heptonate 7-phosphate => 3-Dehydroquinate. 2-Dehydro-3-deoxy-D-arabino-heptonate 7-phosphate <=> 3-Dehydroquinate + Orthophosphate (R03083, EC 4.2.3.4). Catalysed by 3-dehydroquinate synthase: aroB (KW403_06040).
Step 3: 3-Dehydroquinate => 3-Dehydroshikimate. 3-Dehydroquinate <=> 3-Dehydroshikimate + H2O (R03084, EC 4.2.1.10). Catalysed by 3-dehydroquinate dehydratase II: aroQ (KW403_00135).
Step 4: 3-Dehydroshikimate => Shikimate. Reaction R02413.
Step 5: Shikimate => Shikimate 3-phosphate. Reaction R02412.
Step 6: Shikimate 3-phosphate => 5-O-(1-Carboxyvinyl)-3-phosphoshikimate. Phosphoenolpyruvate + Shikimate 3-phosphate <=> Orthophosphate + 5-O-(1-Carboxyvinyl)-3-phosphoshikimate (R03460, EC 2.5.1.19). Catalysed by 3-phosphoshikimate 1-carboxyvinyltransferase: aroA (KW403_08890).
Step 7: 5-O-(1-Carboxyvinyl)-3-phosphoshikimate => Chorismate. 5-O-(1-Carboxyvinyl)-3-phosphoshikimate <=> Chorismate + Orthophosphate (R01714, EC 4.2.3.5). Catalysed by chorismate synthase: aroC (KW403_14080).

[Glycolysis, core module involving three-carbon compounds (module M00002, complete in this genome)]
Step 1: Glycerone phosphate <=> D-Glyceraldehyde 3-phosphate. D-Glyceraldehyde 3-phosphate <=> Glycerone phosphate (R01015, EC 5.3.1.1). Catalysed by triosephosphate isomerase (TIM): tpiA (KW403_17145).
Step 2: D-Glyceraldehyde 3-phosphate <=> 3-Phospho-D-glyceroyl phosphate. D-Glyceraldehyde 3-phosphate + Orthophosphate + NAD+ <=> 3-Phospho-D-glyceroyl phosphate + NADH + H+ (R01061, EC 1.2.1.12). Catalysed by glyceraldehyde 3-phosphate dehydrogenase (phosphorylating): gap (KW403_06945).
Step 3: 3-Phospho-D-glyceroyl phosphate <=> 3-Phospho-D-glycerate. Reaction R01512.
Step 4: 3-Phospho-D-glycerate <=> 2-Phospho-D-glycerate. Reaction R01518.
Step 5: 2-Phospho-D-glycerate <=> Phosphoenolpyruvate. 2-Phospho-D-glycerate <=> Phosphoenolpyruvate + H2O (R00658, EC 4.2.1.11). Catalysed by enolase 1/2/3: eno (KW403_04715), eno (KW403_17170).
Step 6: Phosphoenolpyruvate => Pyruvate. ATP + Pyruvate <=> ADP + Phosphoenolpyruvate (R00200, EC 2.7.1.40). Catalysed by pyruvate kinase: pyk (KW403_07045).

[Tryptophan biosynthesis, chorismate => tryptophan (module M00023, complete in this genome)]
Step 1: Chorismate => Anthranilate. Reaction R00985 or R00986.
Step 2: Anthranilate => N-(5-Phospho-D-ribosyl)anthranilate. N-(5-Phospho-D-ribosyl)anthranilate + Diphosphate <=> Anthranilate + 5-Phospho-alpha-D-ribose 1-diphosphate (R01073, EC 2.4.2.18). Catalysed by anthranilate phosphoribosyltransferase: trpD (KW403_17135).
Step 3: N-(5-Phospho-D-ribosyl)anthranilate => 1-(2-Carboxyphenylamino)-1-deoxy-D-ribulose 5-phosphate. Reaction R03509.
Step 4: 1-(2-Carboxyphenylamino)-1-deoxy-D-ribulose 5-phosphate => Indoleglycerol phosphate. 1-(2-Carboxyphenylamino)-1-deoxy-D-ribulose 5-phosphate <=> Indoleglycerol phosphate + CO2 + H2O (R03508, EC 4.1.1.48). Catalysed by indole-3-glycerol phosphate synthase: trpC (KW403_17130).
Step 5: Indoleglycerol phosphate => L-Tryptophan. L-Serine + Indoleglycerol phosphate <=> L-Tryptophan + D-Glyceraldehyde 3-phosphate + H2O (R02722, EC 4.2.1.20). Catalysed by tryptophan synthase alpha chain: trpA (KW403_08605), trpA (KW403_19280); tryptophan synthase beta chain: trpB (KW403_08595), trpB (KW403_19285).

[Citrate cycle, first carbon oxidation, oxaloacetate => 2-oxoglutarate (module M00010, complete in this genome)]
Step 1: Oxaloacetate + Acetyl-CoA => Citrate. Citrate + CoA <=> Acetyl-CoA + H2O + Oxaloacetate (R00351, EC 2.3.3.1). Catalysed by citrate synthase: gltA (KW403_17085).
Step 2: Citrate => Isocitrate. Citrate <=> cis-Aconitate + H2O (R01325, EC 4.2.1.3). Catalysed by aconitate hydratase A / 2-methylisocitrate dehydratase: acnA (KW403_07730). Then: Isocitrate <=> cis-Aconitate + H2O (R01900, EC 4.2.1.3). Catalysed by aconitate hydratase A / 2-methylisocitrate dehydratase: acnA. Alternatively: Citrate <=> Isocitrate (R01324, EC 4.2.1.3). Catalysed by aconitate hydratase A / 2-methylisocitrate dehydratase: acnA.
Step 3: Isocitrate => 2-Oxoglutarate. Isocitrate + NADP+ <=> Oxalosuccinate + NADPH + H+ (R01899, EC 1.1.1.42). Catalysed by isocitrate dehydrogenase: KW403_16230. Then: Oxalosuccinate <=> 2-Oxoglutarate + CO2 (R00268, EC 1.1.1.42). Catalysed by isocitrate dehydrogenase: KW403_16230. Alternatively: Isocitrate + NADP+ <=> 2-Oxoglutarate + CO2 + NADPH + H+ (R00267, EC 1.1.1.42). Catalysed by isocitrate dehydrogenase: KW403_16230.

[Cysteine biosynthesis, serine => cysteine (module M00021, complete in this genome)]
Step 1: L-Serine => O-Acetyl-L-serine. L-Serine + Acetyl-CoA <=> O-Acetyl-L-serine + CoA (R00586, EC 2.3.1.30). Catalysed by serine O-acetyltransferase: cysE (KW403_00225).
Step 2: O-Acetyl-L-serine + Hydrogen sulfide => L-Cysteine. O-Acetyl-L-serine + Hydrogen sulfide <=> L-Cysteine + Acetate (R00897, EC 2.5.1.47). Catalysed by cysteine synthase: KW403_01115.

[Proline biosynthesis, glutamate => proline (module M00015, complete in this genome)]
Step 1: L-Glutamate => L-Glutamyl 5-phosphate. ATP + L-Glutamate <=> ADP + L-Glutamyl 5-phosphate (R00239, EC 2.7.2.11). Catalysed by glutamate 5-kinase: proB (KW403_06570).
Step 2: L-Glutamyl 5-phosphate => L-Glutamate 5-semialdehyde. Reaction R03313.
Step 3: L-Glutamate 5-semialdehyde => (S)-1-Pyrroline-5-carboxylate. L-Glutamate 5-semialdehyde <=> (S)-1-Pyrroline-5-carboxylate + H2O (R03314). Non-enzymatic.
Step 4: (S)-1-Pyrroline-5-carboxylate => L-Proline. L-Proline + NADP+ <=> (S)-1-Pyrroline-5-carboxylate + NADPH + H+ (R01251, EC 1.5.1.2). Catalysed by pyrroline-5-carboxylate reductase: proC (KW403_11790).

[Arginine biosynthesis, glutamate => acetylcitrulline => arginine (module M00845, partly present)]
Step 1: L-Glutamate => N-Acetyl-L-glutamate. Reaction R00259 (argJ), as in step 1 of module M00028.
Step 2: N-Acetyl-L-glutamate => N-Acetyl-L-glutamate 5-phosphate. Reaction R02649 (argB), as in step 2 of module M00028.
Step 3: N-Acetyl-L-glutamate 5-phosphate => N-Acetyl-L-glutamate 5-semialdehyde. Reaction R03443 (argC), as in step 3 of module M00028.
Step 4: N-Acetyl-L-glutamate 5-semialdehyde => N-Acetylornithine. Reaction R02283 (KW403_10875), as in step 4 of module M00028.
Step 5: N-Acetylornithine + Carbamoyl phosphate => N-Acetyl-L-citrulline. Reaction R07245.
Step 6: N-Acetyl-L-citrulline => L-Citrulline. N-Acetyl-L-citrulline + H2O <=> Acetate + L-Citrulline (R09107, EC 3.5.1.16). Catalysed by acetylornithine deacetylase: KW403_18585.
Step 7: L-Citrulline + L-Aspartate => N-(L-Arginino)succinate. Reaction R01954.
Step 8: N-(L-Arginino)succinate => L-Arginine + Fumarate. N-(L-Arginino)succinate <=> Fumarate + L-Arginine (R01086, EC 4.3.2.1). Catalysed by argininosuccinate lyase: argH (KW403_05035), argH (KW403_16750).

[Methionine biosynthesis, aspartate => homoserine => methionine (module M00017, partly present)]
Step 1: L-Aspartate => 4-Phospho-L-aspartate. Reaction R00480 (KW403_06165), as in step 1 of module M00016.
Step 2: 4-Phospho-L-aspartate => L-Aspartate 4-semialdehyde. Reaction R02291.
Step 3: L-Aspartate 4-semialdehyde => L-Homoserine. L-Homoserine + NAD+ <=> L-Aspartate 4-semialdehyde + NADH + H+ (R01773, EC 1.1.1.3). Catalysed by homoserine dehydrogenase: KW403_00805. Alternatively: L-Homoserine + NADP+ <=> L-Aspartate 4-semialdehyde + NADPH + H+ (R01775, EC 1.1.1.3). Catalysed by homoserine dehydrogenase: KW403_00805.
Step 4: L-Homoserine => O-Succinyl-L-homoserine. Succinyl-CoA + L-Homoserine <=> CoA + O-Succinyl-L-homoserine (R01777, EC 2.3.1.46). Catalysed by homoserine O-succinyltransferase/O-acetyltransferase: metA (KW403_05110).
Step 5: O-Succinyl-L-homoserine => L-Cystathionine. Reaction R03260.
Step 6: From the product of step 3: L-Homoserine => O-Phospho-L-homoserine. Reaction R01771.
Step 7: O-Phospho-L-homoserine => L-Cystathionine. Reaction R13363.
Step 8: L-Cystathionine => L-Homocysteine. Reaction R01286.
Step 9: L-Homocysteine => L-Methionine. 5-Methyltetrahydrofolate + L-Homocysteine <=> Tetrahydrofolate + L-Methionine (R00946, EC 2.1.1.13). Catalysed by 5-methyltetrahydrofolate--homocysteine methyltransferase: metH (KW403_11735), bmt (KW403_16440).

[Urea cycle (module M00029, partly present)]
Step 1: Ammonia => Carbamoyl phosphate. Reaction R00149.
Step 2: Carbamoyl phosphate + L-Ornithine => L-Citrulline. Carbamoyl phosphate + L-Ornithine <=> Orthophosphate + L-Citrulline (R01398, EC 2.1.3.3). Catalysed by ornithine carbamoyltransferase: argF (KW403_10880).
Step 3: L-Citrulline + L-Aspartate => N-(L-Arginino)succinate. Reaction R01954.
Step 4: N-(L-Arginino)succinate => L-Arginine + Fumarate. Reaction R01086 (argH), as in step 8 of module M00845.
Step 5: L-Arginine => L-Ornithine + Urea. L-Arginine + H2O <=> L-Ornithine + Urea (R00551, EC 3.5.3.1). Catalysed by arginase: rocF (KW403_04500).

[Isoleucine biosynthesis, pyruvate => 2-oxobutanoate (module M00535, partly present)]
Step 1: Pyruvate => (R)-2-Methylmalate. Reaction R07399.
Step 2: (R)-2-Methylmalate => 2-Methylmaleate. (R)-2-Methylmalate <=> 2-Methylmaleate + H2O (R03896, EC 4.2.1.35). Catalysed by 3-isopropylmalate/(R)-2-methylmalate dehydratase large subunit: leuC (KW403_06895); 3-isopropylmalate/(R)-2-methylmalate dehydratase small subunit: leuD (KW403_08005).
Step 3: 2-Methylmaleate => D-erythro-3-Methylmalate. 2-Methylmaleate + H2O <=> D-erythro-3-Methylmalate (R03898, EC 4.2.1.35). Catalysed by 3-isopropylmalate/(R)-2-methylmalate dehydratase large subunit: leuC; 3-isopropylmalate/(R)-2-methylmalate dehydratase small subunit: leuD.
Step 4: D-erythro-3-Methylmalate => 2-Oxobutanoate. 2-Oxobutanoate + CO2 + NADH + H+ <=> D-erythro-3-Methylmalate + NAD+ (R00994, EC 1.1.1.85). Catalysed by 3-isopropylmalate dehydrogenase: leuB (KW403_08015).

[Serine biosynthesis, glycerate-3P => serine (module M00020, partly present)]
Step 1: 3-Phospho-D-glycerate <=> 3-Phosphonooxypyruvate. 3-Phospho-D-glycerate + NAD+ <=> 3-Phosphonooxypyruvate + NADH + H+ (R01513, EC 1.1.1.95). Catalysed by D-3-phosphoglycerate dehydrogenase / 2-oxoglutarate reductase: serA (KW403_06330), KW403_06510.
Step 2: 3-Phosphonooxypyruvate <=> O-Phospho-L-serine. Reaction R04173.
Step 3: O-Phospho-L-serine => L-Serine. O-Phospho-L-serine + H2O <=> L-Serine + Orthophosphate (R00582, EC 3.1.3.3). Catalysed by phosphoserine phosphatase: serB (KW403_01605).

[Further reactions]
  L-Threonine => 2-Oxobutanoate. L-Threonine <=> 2-Oxobutanoate + Ammonia (R00996, EC 4.3.1.19). Catalysed by threonine dehydratase: ilvA (KW403_01135), eutB (KW403_16720).
  L-Methionine => S-Adenosyl-L-methionine. Orthophosphate + Diphosphate + S-Adenosyl-L-methionine <=> ATP + L-Methionine + H2O (R00177, EC 2.5.1.6). Catalysed by S-adenosylmethionine synthetase: metK (KW403_09620).
  S-Adenosyl-L-homocysteine => S-Ribosyl-L-homocysteine. S-Adenosyl-L-homocysteine + H2O <=> S-Ribosyl-L-homocysteine + Adenine (R00194, EC 3.2.2.9). Catalysed by adenosylhomocysteine nucleosidase: KW403_13430.
  O-Phospho-L-homoserine => L-Threonine. O-Phospho-L-homoserine + H2O <=> L-Threonine + Orthophosphate (R01466, EC 4.2.3.1). Catalysed by threonine synthase: thrC (KW403_14230).
  D-Fructose 6-phosphate <=> D-Fructose 1,6-bisphosphate. ATP + D-Fructose 6-phosphate <=> ADP + D-Fructose 1,6-bisphosphate (R00756, EC 2.7.1.11). Catalysed by ATP-dependent phosphofructokinase / diphosphate-dependent phosphofructokinase: KW403_05945.
  D-Fructose 1,6-bisphosphate <=> D-Glyceraldehyde 3-phosphate. D-Fructose 1,6-bisphosphate <=> Glycerone phosphate + D-Glyceraldehyde 3-phosphate (R01068, EC 4.1.2.13). Catalysed by fructose-bisphosphate aldolase, class I: KW403_06960.
  Phenylpyruvate => L-Phenylalanine. L-Phenylalanine + 2-Oxoglutarate <=> Phenylpyruvate + L-Glutamate (R00694, EC 2.6.1.1). Catalysed by aspartate aminotransferase: KW403_02435, KW403_07240.
  3-(4-Hydroxyphenyl)pyruvate => L-Tyrosine. L-Tyrosine + 2-Oxoglutarate <=> 3-(4-Hydroxyphenyl)pyruvate + L-Glutamate (R00734, EC 2.6.1.1). Catalysed by aspartate aminotransferase: KW403_02435, KW403_07240.
  L-Aspartate 4-semialdehyde => L-2,4-Diaminobutanoate. L-Glutamate + L-Aspartate 4-semialdehyde <=> 2-Oxoglutarate + L-2,4-Diaminobutanoate (R06977, EC 2.6.1.76). Catalysed by diaminobutyrate-2-oxoglutarate transaminase: ectB (KW403_06150).
  Pyruvate => Oxaloacetate. ATP + Pyruvate + HCO3- <=> ADP + Orthophosphate + Oxaloacetate (R00344, EC 6.4.1.1). Catalysed by pyruvate carboxylase: pyc (KW403_05885).
  3-Methyl-2-oxobutanoic acid => alpha-Isopropylmalate. alpha-Isopropylmalate + CoA <=> Acetyl-CoA + 3-Methyl-2-oxobutanoic acid + H2O (R01213, EC 2.3.3.13). Catalysed by 2-isopropylmalate synthase: leuA (KW403_02930), cimA (KW403_15140).
  alpha-Isopropylmalate => (2R,3S)-3-Isopropylmalate. (2R,3S)-3-Isopropylmalate <=> alpha-Isopropylmalate (R10170, EC 4.2.1.33). Catalysed by 3-isopropylmalate/(R)-2-methylmalate dehydratase large subunit: leuC; 3-isopropylmalate/(R)-2-methylmalate dehydratase small subunit: leuD.
  (2R,3S)-3-Isopropylmalate => 4-Methyl-2-oxopentanoate. (2R,3S)-3-Isopropylmalate + NAD+ <=> 4-Methyl-2-oxopentanoate + CO2 + NADH + H+ (R10052, EC 1.1.1.85). Catalysed by 3-isopropylmalate dehydrogenase: leuB.
  L-Aspartate <=> Oxaloacetate. L-Aspartate + 2-Oxoglutarate <=> Oxaloacetate + L-Glutamate (R00355, EC 2.6.1.1). Catalysed by aspartate aminotransferase: KW403_02435, KW403_07240.
  L-Aspartate => L-Asparagine. ATP + L-Aspartate + L-Glutamine + H2O <=> AMP + Diphosphate + L-Asparagine + L-Glutamate (R00578, EC 6.3.5.4). Catalysed by asparagine synthase (glutamine-hydrolysing): asnB (KW403_04475), KW403_11375.
  L-Glutamate => L-Glutamine. ATP + L-Glutamate + Ammonia <=> ADP + Orthophosphate + L-Glutamine (R00253, EC 6.3.1.2). Catalysed by glutamine synthetase: KW403_04375, glnA (KW403_17780), KW403_18835.
  L-Glutamine => L-Glutamate. 2 L-Glutamate + NADP+ <=> L-Glutamine + 2-Oxoglutarate + NADPH + H+ (R00114, EC 1.4.1.13). Catalysed by glutamate synthase (NADPH) large chain: gltB (KW403_03900).
  L-Threonine <=> Glycine. L-Threonine <=> Glycine + Acetaldehyde (R00751, EC 4.1.2.48). Catalysed by threonine aldolase: KW403_03905.
  L-Serine => Pyruvate. L-Serine <=> Pyruvate + Ammonia (R00220, EC 4.3.1.19). Catalysed by threonine dehydratase: ilvA, eutB.
  (S)-1-Pyrroline-5-carboxylate => L-Proline. L-Proline + NAD+ <=> (S)-1-Pyrroline-5-carboxylate + NADH + H+ (R01248, EC 1.5.1.2). Catalysed by pyrroline-5-carboxylate reductase: proC.
  O-Phospho-L-serine => L-Cysteine. O-Phospho-L-serine + Hydrogen sulfide <=> L-Cysteine + Orthophosphate (R07274, EC 2.5.1.47). Catalysed by cysteine synthase: KW403_01115.
  L-Histidinol => L-Histidine. L-Histidinol + 2 NAD+ + H2O <=> L-Histidine + 2 NADH + 2 H+ (R01158, EC 1.1.1.23). Catalysed by histidinol dehydrogenase: hisD.

[Modules complete in this genome]
  Valine/isoleucine biosynthesis, pyruvate => valine / 2-oxobutanoate => isoleucine (M00019)
  Cysteine biosynthesis, serine => cysteine (M00021)
  Shikimate pathway, phosphoenolpyruvate + erythrose-4P => chorismate (M00022)
  Tryptophan biosynthesis, chorismate => tryptophan (M00023)
  Histidine biosynthesis, PRPP => histidine (M00026)
  Ornithine biosynthesis, glutamate => ornithine (M00028)
  Ectoine biosynthesis, aspartate => ectoine (M00033)
  Citrate cycle, first carbon oxidation, oxaloacetate => 2-oxoglutarate (M00010)
  Glycolysis, core module involving three-carbon compounds (M00002)
  Pentose phosphate pathway, non-oxidative phase, fructose-6P => ribose-5P (M00007)
  Proline biosynthesis, glutamate => proline (M00015)
  Lysine biosynthesis, succinyl-DAP pathway, aspartate => lysine (M00016)
  Isoleucine biosynthesis, threonine => 2-oxobutanoate => isoleucine (M00570)
  Leucine biosynthesis, 2-oxoisovalerate => 2-oxoisocaproate (M00432)
